AGORA2 Escherichia coli TW14301: Nucleotide interconversion
Organism: Escherichia coli TW14301
77 reactions and 47 genes.

reaction | equation | compartment | EC | gene rule | PMID
2,3-Cyclic UMP 3-nucleotidohydrolase | 2,3-cyclic UMP(1-) + Water → 3-UMP(2-) + proton | cytosol | 3.1.4.16 | ECTW14301_RS00930 | -
2,3-Cyclic CMP 3-nucleotidohydrolase | 2,3-Cyclic CMP + Water → 3-cmp + proton | cytosol | 3.1.4.16 | ECTW14301_RS00930 | -
2,3-Cyclic AMP 3-nucleotidohydrolase | 2,3-Cyclic AMP + Water → 3-AMP(2-) + proton | cytosol | 3.1.4.16 | ECTW14301_RS00930 | -
2,3-Cyclic GMP 3-nucleotidohydrolase | 2,3-Cyclic GMP + Water → 3-GMP + proton | cytosol | 3.1.4.16 | ECTW14301_RS00930 | -
Adenylate Kinase | AMP + ATP ⇌ 2 ADP | cytosol | 2.7.4.3 | 1005526.3.615_17.peg | -
adenylate kinase (Inorganic triphosphate) | AMP + triphosphate(5-) ⇌ ADP + Diphosphate | cytosol | 2.7.4.3 | ECTW14301_RS21635 | -
Adentylate Kinase (GTP) | AMP + GTP ⇌ ADP + GDP | cytosol | 2.7.4.10, 2.7.4.4 | 1005526.3.615_17.peg | -
Adenylate Cyclase | ATP → 3,5-cyclic AMP(1-) + Diphosphate | cytosol | 4.6.1.1 | (ECTW14301_RS06875 or ECTW14301_RS03020) or (ECTW14301_RS03020 or ECTW14301_RS06875) | -
ADPribose Diphosphatase | ADPribose + Water → AMP + 2 proton + alpha-D-Ribose 5-phosphate | cytosol | 3.6.1.13 | ECTW14301_RS06940 | -
AMP nucleosidase | AMP + Water → Adenine + alpha-D-Ribose 5-phosphate | cytosol | 3.2.2.4 | ECTW14301_RS12435 | -
adenine deaminase | Adenine + Water + proton → Hypoxanthine + Ammonium | cytosol | 3.5.4.2 | ECTW14301_RS03685 | -
hypoxanthine dehydrogenase | Water + Hypoxanthine + Nicotinamide adenine dinucleotide → proton + Nicotinamide adenine dinucleotide - reduced + Xanthine | cytosol | 1.17.1.4 | ECTW14301_RS22630 or ECTW14301_RS07785 or ECTW14301_RS07780 or ECTW14301_RS07775 | -
Purine-Nucleoside Phosphorylase (Xanthosine) | hydrogenphosphate + xanthosine ⇌ alpha-D-Ribose 1-phosphate + Xanthine | cytosol | 2.4.2.-, 2.4.2.1 | ECTW14301_RS00200 | -
Purine-Nucleoside Phosphorylase (Adenosine) | Adenosine + hydrogenphosphate ⇌ Adenine + alpha-D-Ribose 1-phosphate | cytosol | 2.4.2.1 | ECTW14301_RS00200 | -
Ap4A hydrolase | P(1),P(4)-bis(5-adenosyl) tetraphosphate(4-) + Water → 2 ADP + 2 proton | cytosol | 3.6.1.41 | ECTW14301_RS23840 | -
3, 5-Bisphosphate Nucleotidase | Water + adenosine 3,5-bismonophosphate(4-) → AMP + hydrogenphosphate | cytosol | 3.1.3.7, 3.1.3.97 | ECTW14301_RS00925 | -
ATPcytidine 5-Phosphotransferase | ATP + Cytidine → ADP + CMP + proton | cytosol | 2.7.1.213, 2.7.1.48 | ECTW14301_RS11860 | -
cytidine kinase (GTP) | Cytidine + GTP → CMP + GDP + proton | cytosol | 2.7.1.213, 2.7.1.48 | ECTW14301_RS11860 | -
Cytidylate Kinase (CMP) | ATP + CMP ⇌ ADP + CDP | cytosol | 2.7.4.14, 2.7.4.25 | ECTW14301_RS19465 | -
adenylate kinase (CTP) | AMP + CTP ⇌ ADP + CDP | cytosol | - | 1005526.3.615_17.peg | -
Nucleoside-Diphosphate Kinase (ATP:CDP) | ATP + CDP ⇌ ADP + CTP | cytosol | 2.7.4.6 | ECTW14301_RS09415 | -
dCTP deaminase | CTP + Water + proton → Ammonium + UTP | cytosol | 3.5.4.13 | ECTW14301_RS11865 | -
CTP Synthase (NH3) | ATP + Ammonium + UTP → ADP + CTP + 2 proton + hydrogenphosphate | cytosol | 6.3.4.2 | ECTW14301_RS08255 | -
ribonucleoside-triphosphate reductase (CTP) | CTP + Reduced thioredoxin → dCTP + Water + Oxidized thioredoxin | cytosol | 1.17.4.2 | ECTW14301_RS00815 | -
adenylate kinase (dCTP) | AMP + dCTP ⇌ ADP + dCDP | cytosol | - | 1005526.3.615_17.peg | -
Cytidylate Kinase (dCMP) | ATP + dCMP ⇌ ADP + dCDP | cytosol | 2.7.4.13, 2.7.4.14, 2.7.4.25 | ECTW14301_RS19465 | -
Nucleoside-Diphosphate Kinase (ATP:dCDP) | ATP + dCDP ⇌ ADP + dCTP | cytosol | 2.7.4.6 | ECTW14301_RS09415 | -
dCTP deaminase | dCTP + Water + proton → dUTP + Ammonium | cytosol | 3.5.4.13 | ECTW14301_RS11865 | -
adenylate kinase (dUTP) | AMP + dUTP ⇌ ADP + dUDP | cytosol | - | 1005526.3.615_17.peg | -
Nucleoside-Diphosphate Kinase (ATP:dUDP) | ATP + dUDP ⇌ ADP + dUTP | cytosol | 2.7.4.6 | ECTW14301_RS09415 | -
UTPcytidine 5-phosphotransferase | Cytidine + UTP → CMP + proton + UDP | cytosol | 2.7.1.48 | ECTW14301_RS11860 | -
Nucleoside-Diphosphate Kinase (ATP:UDP) | ATP + UDP ⇌ ADP + UTP | cytosol | 2.7.4.6 | 1005526.3.3197_16.peg | -
ribonucleoside-triphosphate reductase (UTP) | Reduced thioredoxin + UTP → dUTP + Water + Oxidized thioredoxin | cytosol | 1.17.4.2 | ECTW14301_RS00815 | -
Uridine triphosphate:AMP phosphotransferase | AMP + UTP ⇌ ADP + UDP | cytosol | 2.7.4.10 | 1005526.3.615_17.peg | -
Ribonucleoside-Diphosphate Reductase (CDP) | CDP + Reduced thioredoxin → dCDP + Water + Oxidized thioredoxin | cytosol | 1.17.4.1 | ECTW14301_RS10720 or (ECTW14301_RS08765 and ECTW14301_RS08775 and ECTW14301_RS08770) or ECTW14301_RS10725 | -
Deoxyguanylate Kinase (dGMP:ATP) | ATP + dGMP ⇌ ADP + dGDP | cytosol | 2.7.4.12, 2.7.4.13, 2.7.4.8 | ECTW14301_RS03970 or ECTW14301_RS01510 | -
adenylate kinase (dGTP) | AMP + dGTP ⇌ ADP + dGDP | cytosol | - | 1005526.3.615_17.peg | -
Nucleoside-Diphosphate Kinase (ATP:dGDP) | ATP + dGDP ⇌ ADP + dGTP | cytosol | 2.7.4.6 | ECTW14301_RS09415 | -
Deoxyuridine Kinase (ATP:Deoxyuridine) | ATP + Deoxyuridine → ADP + dUMP + proton | cytosol | 2.7.1.145, 2.7.1.21 | ECTW14301_RS16535 | -
Thymidylate Synthase | dUMP + 5,10-Methylenetetrahydrofolate → 7,8-Dihydrofolate + dTMP | cytosol | 2.1.1.45 | 1005526.3.3501_20.peg | -
DTMP Kinase | ATP + dTMP → ADP + dTDP | cytosol | 2.7.4.12, 2.7.4.13, 2.7.4.9 | ECTW14301_RS17695 | -
adenylate kinase (dTTP) | AMP + dTTP ⇌ ADP + dTDP | cytosol | - | 1005526.3.615_17.peg | -
Nucleoside-Diphosphate Kinase (ATP:dTDP) | ATP + dTDP ⇌ ADP + dTTP | cytosol | 2.7.4.6 | ECTW14301_RS09415 | -
Deoxyuridine Phosphorylase | Deoxyuridine + hydrogenphosphate ⇌ 2-Deoxy-D-ribose 1-phosphate + uracil | cytosol | 2.4.2.1, 2.4.2.2, 2.4.2.3, 2.4.2.4 | ECTW14301_RS00200 | -
guanosine-5-triphosphate,3-diphosphate diphosphatase | Guanosine 3-diphosphate 5-triphosphate + Water → proton + hydrogenphosphate + Guanosine 3,5-bis(diphosphate) | cytosol | 3.6.1.40 | ECTW14301_RS03170 | -
guanosine-3,5-bis(diphosphate) 3-diphosphatase | Water + Guanosine 3,5-bis(diphosphate) → GDP + Diphosphate | cytosol | 3.1.7.2 | ECTW14301_RS03960 or ECTW14301_RS08235 | -
Inosine hydrolase | Water + Inosine → Hypoxanthine + D-ribose | cytosol | 3.2.2.8 | ECTW14301_RS23950 or ECTW14301_RS11035 | -
Nucleoside-Diphosphate Kinase (ATP:GDP) | ATP + GDP ⇌ ADP + GTP | cytosol | 2.7.4.6 | ECTW14301_RS09415 | -
5-Nucleotidase (dAMP) | dAMP(2-) + Water → 2-deoxyadenosine + hydrogenphosphate | cytosol | 3.1.3.5, 3.1.3.89 | ECTW14301_RS21605 | -
Deoxyadenosine Deaminase | 2-deoxyadenosine + Water + proton → Deoxyinosine + Ammonium | cytosol | 3.5.4.4 | ECTW14301_RS14395 | -
5-Nucleotidase (AMP) | AMP + Water → Adenosine + hydrogenphosphate | cytosol | 3.1.3.5 | ECTW14301_RS21605 | -
5-Nucleotidase (dGMP) | dGMP + Water → Deoxyguanosine + hydrogenphosphate | cytosol | 3.1.3.5, 3.1.3.89 | ECTW14301_RS21605 | -
Ribonucleoside-Diphosphate Reductase (ADP) | ADP + Reduced thioredoxin → dADP + Water + Oxidized thioredoxin | cytosol | 1.17.4.1 | ECTW14301_RS10720 or (ECTW14301_RS08765 and ECTW14301_RS08775 and ECTW14301_RS08770) or ECTW14301_RS10725 | -
adenylate kinase (dATP) | AMP + dATP ⇌ ADP + dADP | cytosol | - | 1005526.3.615_17.peg | -
guanylate kinase (GMPdATP) | dATP + GMP ⇌ dADP + GDP | cytosol | 2.7.4.8 | ECTW14301_RS01510 or ECTW14301_RS03970 | -
Nucleoside-Diphosphate Kinase (ATP:dADP) | ATP + dADP ⇌ ADP + dATP | cytosol | 2.7.4.6 | ECTW14301_RS09415 | -
ATP:AMP Phosphotransferase Ec:2.7.4.11 | ATP + dAMP(2-) ⇌ ADP + dADP | cytosol | 2.7.4.11 | ECTW14301_RS21635 | -
Ribonucleoside-Diphosphate Reductase (GDP) | GDP + Reduced thioredoxin → dGDP + Water + Oxidized thioredoxin | cytosol | 1.17.4.1 | ECTW14301_RS10720 or (ECTW14301_RS08765 and ECTW14301_RS08775 and ECTW14301_RS08770) or ECTW14301_RS10725 | -
Ribonucleoside-Diphosphate Reductase (UDP) | Reduced thioredoxin + UDP → dUDP + Water + Oxidized thioredoxin | cytosol | 1.17.4.1 | ECTW14301_RS10720 or (ECTW14301_RS08765 and ECTW14301_RS08775 and ECTW14301_RS08770) or ECTW14301_RS10725 | -
ribonucleoside-triphosphate reductase (ATP) | ATP + Reduced thioredoxin → dATP + Water + Oxidized thioredoxin | cytosol | 1.17.4.2 | ECTW14301_RS00815 | -
ribonucleoside-triphosphate reductase (GTP) | GTP + Reduced thioredoxin → dGTP + Water + Oxidized thioredoxin | cytosol | 1.17.4.2 | ECTW14301_RS00815 | -
Sulfate Adenylyltransferase | ATP + proton + sulfate → 5-adenylyl sulfate(2-) + Diphosphate | cytosol | 2.7.7.4 | 1005526.3.3416_9.peg or 1005526.3.3417_10.peg | -
Adenylyl-Sulfate Kinase | 5-adenylyl sulfate(2-) + ATP → ADP + proton + Phosphoadenosine phosphosulfate | cytosol | 2.7.1.25 | 1005526.3.3415.peg | -
Thymidine Kinase (ATP:Thymidine) | ATP + Thymidine → ADP + dTMP + proton | cytosol | 2.7.1.145, 2.7.1.21 | ECTW14301_RS16535 | -
UMP Kinase | ATP + UMP ⇌ ADP + UDP | cytosol | 2.7.4.14, 2.7.4.22, 2.7.4.4 | - | -
Adenylosuccinate Synthase | L-aspartate + GTP + IMP → N6-(1,2-Dicarboxyethyl)-AMP + GDP + 2 proton + hydrogenphosphate | cytosol | 6.3.4.4 | 1005526.3.4974.peg | -
ITPcytidine 5-phosphotransferase | Cytidine + ITP(3-) → CMP + proton + IDP(3-) | cytosol | 2.7.4.14 | ECTW14301_RS19465 | -
Nucleoside-Diphosphate Kinase (ATP:IDP) | ATP + IDP(3-) ⇌ ADP + ITP(3-) | cytosol | 2.7.4.6 | ECTW14301_RS09415 | -
Guanylate Kinase (GMP:ATP) | ATP + GMP ⇌ ADP + GDP | cytosol | 2.7.4.8 | ECTW14301_RS01510 or ECTW14301_RS03970 | -
GMP Reductase | GMP + 2 proton + Nicotinamide adenine dinucleotide phosphate - reduced → IMP + Nicotinamide adenine dinucleotide phosphate + Ammonium | cytosol | 1.7.1.7 | 1005526.3.196.peg | -
IMP Dehydrogenase | Water + IMP + Nicotinamide adenine dinucleotide → proton + Nicotinamide adenine dinucleotide - reduced + Xanthosine 5-phosphate | cytosol | 1.1.1.205 | 1005526.3.3185_19.peg | -
GMP Synthase | ATP + L-glutamine + Water + Xanthosine 5-phosphate → AMP + L-glutamate + GMP + 2 proton + Diphosphate | cytosol | 6.3.5.2 | 1005526.3.3186_17.peg | -
5-Nucleotidase (GMP) | GMP + Water → Guanosine + hydrogenphosphate | cytosol | 3.1.3.5 | ECTW14301_RS21605 | -
Guanosine ribohydrolase | Guanosine + Water → Guanine + D-ribose | cytosol | 3.2.2.1 | ECTW14301_RS11035 or ECTW14301_RS23950 | -
guanosine kinase | ATP + Guanosine → ADP + GMP + proton | cytosol | 2.7.1.73 | ECTW14301_RS21620 | -
5-Nucleotidase (XMP) | Water + Xanthosine 5-phosphate → hydrogenphosphate + xanthosine | cytosol | 3.1.3.5 | ECTW14301_RS21605 | -
Xanthosine hydrolase | Water + xanthosine → D-ribose + Xanthine | cytosol | 3.2.2.8 | ECTW14301_RS23950 or ECTW14301_RS11035 | -